# Sulfur cycle - Peterkaempfera podocarpi
KEGG pathway ppod01320
Organism: Peterkaempfera podocarpi (Prokaryotes > Bacteria > Actinomycetota > Peterkaempfera)
Genes are placed on KEGG's reference pathway by orthology. The organism may not use every step.
Only part of this genome's gene assignments is listed here.
Class: Pathway map

Sulfur is one of the six most common chemical elements CHNOPS that constitute living organisms. This map shows a biogeochemical cycle of sulfur compounds and how different microorganisms are responsible for chemical transformations under different environments including atmospheric, hydrospheric and lithospheric environments. Details of chemical reactions and responsible enzymes are shown in map00920 for Sulfur metabolism. Here chemical transformations are represented by KEGG modules, including sulfur reduction from elemental sulfur to hydrogen sulfide by sulfur-reducing bacteria and archaea, sulfide oxidation from hydrogen sulfide to elemental sulfur by sulfur-oxidizing phototrophs, sulfur oxidataion from thiosulfate to sulfate by sulfur-oxidizing chemotrophs, dissimilatory sulfate reduction by sulfate-reducing bacteria and archaea, and assimilatory sulfate reduction by both prokaryotes and eukaryotes excluding animals.

Assimilatory sulfate reduction, sulfate => H2S (module M00176, complete in this genome):
Step 1: Sulfate => Adenylyl sulfate. ATP + Sulfate <=> Diphosphate + Adenylyl sulfate (R00529, EC 2.7.7.4). Catalysed by sulfate adenylyltransferase subunit 2: cysD (AB0761_29525).
Step 2: Adenylyl sulfate => 3'-Phosphoadenylyl sulfate. ATP + Adenylyl sulfate <=> ADP + 3'-Phosphoadenylyl sulfate (R00509, EC 2.7.1.25). Catalysed by adenylylsulfate kinase: cysC (AB0761_29530).
Step 3: 3'-Phosphoadenylyl sulfate => Sulfite. Reaction R02021.
Step 4: Sulfite => Hydrogen sulfide. Reaction R00858 or R00859.

Modules complete in this genome:
  Assimilatory sulfate reduction, sulfate => H2S (M00176)
